One subsystem of Lactobacillus paracollinoides strain TMW 1.1979 (Tjmoutinho/Lactobacillus), a genome-scale metabolic model of Secundilactobacillus paracollinoides: 15 reactions and 17 genes.
The model file names no subsystems; reactions are grouped by the subsystem or pathway that their identifiers have in BiGG, VMH, KEGG or MetaCyc, so a group may be only a fragment of its pathway.

- Acetyl-CoA + L-Serine → CoA + O-Acetyl-L-serine in the cytosol. acetyl-CoA:L-serine O-acetyltransferase (EC 2.3.1.30), encoded by 240427_._19_._peg_._1289.
- H2O + 5-Methylthioadenosine ⇌ Adenine + 5-Methylthio-D-ribose in the cytosol. Methylthioadenosine methylthioribohydrolase (EC 3.2.2.16, 3.2.2.9), encoded by 240427_._19_._peg_._2243 and 240427_._19_._peg_._2243.
- H2O + S-Adenosyl-homocysteine ⇌ Adenine + S-Ribosylhomocysteine in the cytosol. S-Adenosyl-L-homocysteine homocysteinylribohydrolase (EC 3.2.2.9), encoded by 240427_._19_._peg_._2243 and 240427_._19_._peg_._2243.
- H2S2O3 + O-Acetyl-L-homoserine + trdrd → Acetate + H+ + Sulfite + Homocysteine + trdox in the cytosol. O-acetyl-L-homoserine acetate-lyase (L-homocysteine forming), encoded by 240427_._19_._peg_._1413.
- L-Cysteine + O-Acetyl-L-homoserine ⇌ Acetate + H+ + Cystathionine in the cytosol. O-Acetyl-L-homoserine succinate-lyase (adding cysteine) (EC 2.5.1.48), encoded by 240427_._19_._peg_._701.
- S-Adenosyl-L-methionine + Homocysteine → S-Adenosyl-homocysteine + L-Methionine + H+ in the cytosol. S-Adenosyl-L-methionine:L-homocysteine S-methyltransferase (EC 2.1.1.10), encoded by 240427_._19_._peg_._1290 or 240427_._19_._peg_._1503.
- H2O + ATP + L-Methionine → Phosphate + PPi + S-Adenosyl-L-methionine + H+ in the cytosol. ATP:L-methionine S-adenosyltransferase (EC 2.5.1.6), encoded by 240427_._19_._peg_._2839.
- L-Glutamate + 4-methylthio 2-oxobutyrate ⇌ 2-Oxoglutarate + L-Methionine in the cytosol. 2-keto-4-methylthiobutyrate transamination (EC 2.6.1.5, 2.6.1.57), encoded by 240427_._19_._peg_._1163 or 240427_._19_._peg_._1403.
- H2O + L-Cysteine → NH3 + Pyruvate + H+ + H2S in the cytosol. L-Cysteine hydrogen-sulfide-lyase (deaminating; pyruvate-forming) (EC 4.1.99.1, 4.4.1.1, 4.4.1.28), encoded by (240427_._19_._peg_._1288 or 240427_._19_._peg_._1415) or 240427_._19_._peg_._700.
- H2O + D-Cysteine ⇌ NH3 + Pyruvate + H+ + H2S in the cytosol. D-cysteine sulfide-lyase (deaminating; pyruvate-forming) (EC 4.4.1.15), encoded by 240427_._19_._peg_._17.
- H2S + O-Succinyl-L-homoserine → Succinate + Homocysteine in the cytosol. O4-succinyl-L-homoserine:hydrogen sulfide S-(3-amino-3-carboxypropyl)transferase (EC 2.5.1.-, 2.5.1.48), encoded by 240427_._19_._peg_._1413.
- H2S + O-Acetyl-L-homoserine → Acetate + Homocysteine in the cytosol. O-acetyl-L-homoserine:hydrogen sulfide S-(3-amino-3-carboxypropyl)transferase (EC 2.5.1.49, 4.2.99.10), encoded by 240427_._19_._peg_._1413.
- NAD + 3-Mercaptolactate ⇌ NADH + H+ + Mercaptopyruvate in the cytosol. 3-Mercaptolactate:NAD+ oxidoreductase (EC 1.1.1.27), encoded by 240427_._19_._peg_._1221 or 240427_._19_._peg_._410 or 240427_._19_._peg_._94.
- Succinyl-CoA + L-Homoserine → CoA + O-Succinyl-L-homoserine in the cytosol. Succinyl-CoA:L-homoserine O-succinyltransferase (EC 2.3.1.46), encoded by 240427_._19_._peg_._1807.
- H2O + O-Succinyl-L-homoserine → NH3 + Succinate + H+ + 2-Oxobutyrate in the cytosol. O-Succinyl-L-homoserine succinate-lyase (deaminating; 2-oxobutanoate-forming) (EC 2.5.1.48, 4.3.1.-), encoded by 240427_._19_._peg_._701.

Subsystem: Cysteine and methionine metabolism